Pathway: Metabolic pathways - Mycobacterium basiliense (part 1 of 9)
KEGG pathway mbai01100
Organism: Mycobacterium basiliense (Prokaryotes > Bacteria > Actinomycetota > Mycobacterium)
Derived from the reference map by orthology, which does not show that the pathway is active here.
Class: Pathway map

Fatty acid biosynthesis, elongation (module M00083, complete in this genome):
(1) Acetyl-[acyl-carrier protein] + Malonyl-[acyl-carrier protein] <=> Acetoacetyl-[acp]. Acetyl-[acyl-carrier protein] + Malonyl-[acyl-carrier protein] <=> Acetoacetyl-[acp] + CO2 + Acyl-carrier protein (R04355, EC 2.3.1.179, 2.3.1.-). Catalysed by 3-oxoacyl-[acyl-carrier-protein] synthase II: MB901379_02741; fatty acid synthase, bacteria type: kasA_2 (MB901379_03439).
(2) Acetoacetyl-[acp] <=> (3R)-3-Hydroxybutanoyl-[acyl-carrier protein]. (3R)-3-Hydroxybutanoyl-[acyl-carrier protein] + NADP+ <=> Acetoacetyl-[acp] + NADPH + H+ (R04533, EC 1.1.1.100, 2.3.1.-). Catalysed by 3-oxoacyl-[acyl-carrier protein] reductase: fabG_2 (MB901379_00412), fabG_3 (MB901379_01393), fabG_12 (MB901379_03514), fabG_16 (MB901379_04163), lvr_4 (MB901379_04438), fabG_19 (MB901379_04719); fatty acid synthase, bacteria type: kasA_2.
(3) (3R)-3-Hydroxybutanoyl-[acyl-carrier protein] <=> But-2-enoyl-[acyl-carrier protein]. (3R)-3-Hydroxybutanoyl-[acyl-carrier protein] <=> But-2-enoyl-[acyl-carrier protein] + H2O (R04428, EC 2.3.1.-). Catalysed by fatty acid synthase, bacteria type: kasA_2.
(4) But-2-enoyl-[acyl-carrier protein] <=> Butyryl-[acp]. Butyryl-[acp] + NAD+ <=> But-2-enoyl-[acyl-carrier protein] + NADH + H+ (R04429, EC 2.3.1.-). Catalysed by fatty acid synthase, bacteria type: kasA_2.
(5) Butyryl-[acp] + Malonyl-[acyl-carrier protein] <=> 3-Oxohexanoyl-[acp]. Butyryl-[acp] + Malonyl-[acyl-carrier protein] <=> 3-Oxohexanoyl-[acp] + CO2 + Acyl-carrier protein (R04952, EC 2.3.1.179, 2.3.1.-). Catalysed by 3-oxoacyl-[acyl-carrier-protein] synthase II: MB901379_02741; fatty acid synthase, bacteria type: kasA_2.
(6) 3-Oxohexanoyl-[acp] <=> (3R)-3-Hydroxyhexanoyl-[acyl-carrier protein]. (3R)-3-Hydroxyhexanoyl-[acyl-carrier protein] + NADP+ <=> 3-Oxohexanoyl-[acp] + NADPH + H+ (R04953, EC 1.1.1.100, 2.3.1.-). Catalysed by 3-oxoacyl-[acyl-carrier protein] reductase: fabG_2, fabG_3, fabG_12, fabG_16, lvr_4, fabG_19; fatty acid synthase, bacteria type: kasA_2.
(7) (3R)-3-Hydroxyhexanoyl-[acyl-carrier protein] <=> trans-Hex-2-enoyl-[acp]. (3R)-3-Hydroxyhexanoyl-[acyl-carrier protein] <=> trans-Hex-2-enoyl-[acp] + H2O (R04954, EC 2.3.1.-). Catalysed by fatty acid synthase, bacteria type: kasA_2.
(8) trans-Hex-2-enoyl-[acp] <=> Hexanoyl-[acp]. Hexanoyl-[acp] + NAD+ <=> trans-Hex-2-enoyl-[acp] + NADH + H+ (R04955, EC 2.3.1.-). Catalysed by fatty acid synthase, bacteria type: kasA_2.
(9) Hexanoyl-[acp] + Malonyl-[acyl-carrier protein] <=> 3-Oxooctanoyl-[acp]. Hexanoyl-[acp] + Malonyl-[acyl-carrier protein] <=> 3-Oxooctanoyl-[acp] + CO2 + Acyl-carrier protein (R04957, EC 2.3.1.179, 2.3.1.-). Catalysed by 3-oxoacyl-[acyl-carrier-protein] synthase II: MB901379_02741; fatty acid synthase, bacteria type: kasA_2.
(10) 3-Oxooctanoyl-[acp] <=> (3R)-3-Hydroxyoctanoyl-[acyl-carrier protein]. (3R)-3-Hydroxyoctanoyl-[acyl-carrier protein] + NADP+ <=> 3-Oxooctanoyl-[acp] + NADPH + H+ (R04536, EC 1.1.1.100, 2.3.1.-). Catalysed by 3-oxoacyl-[acyl-carrier protein] reductase: fabG_2, fabG_3, fabG_12, fabG_16, lvr_4, fabG_19; fatty acid synthase, bacteria type: kasA_2.
(11) (3R)-3-Hydroxyoctanoyl-[acyl-carrier protein] <=> trans-Oct-2-enoyl-[acp]. (3R)-3-Hydroxyoctanoyl-[acyl-carrier protein] <=> trans-Oct-2-enoyl-[acp] + H2O (R04537, EC 2.3.1.-). Catalysed by fatty acid synthase, bacteria type: kasA_2.
(12) trans-Oct-2-enoyl-[acp] <=> Octanoyl-[acp]. Octanoyl-[acp] + NAD+ <=> trans-Oct-2-enoyl-[acp] + NADH + H+ (R04958, EC 2.3.1.-). Catalysed by fatty acid synthase, bacteria type: kasA_2.
(13) Octanoyl-[acp] + Malonyl-[acyl-carrier protein] <=> 3-Oxodecanoyl-[acp]. Octanoyl-[acp] + Malonyl-[acyl-carrier protein] <=> 3-Oxodecanoyl-[acp] + CO2 + Acyl-carrier protein (R04960, EC 2.3.1.179, 2.3.1.-). Catalysed by 3-oxoacyl-[acyl-carrier-protein] synthase II: MB901379_02741; fatty acid synthase, bacteria type: kasA_2.
(14) 3-Oxodecanoyl-[acp] <=> (3R)-3-Hydroxydecanoyl-[acyl-carrier protein]. (3R)-3-Hydroxydecanoyl-[acyl-carrier protein] + NADP+ <=> 3-Oxodecanoyl-[acp] + NADPH (R04534, EC 1.1.1.100, 2.3.1.-). Catalysed by 3-oxoacyl-[acyl-carrier protein] reductase: fabG_2, fabG_3, fabG_12, fabG_16, lvr_4, fabG_19; fatty acid synthase, bacteria type: kasA_2.
(15) (3R)-3-Hydroxydecanoyl-[acyl-carrier protein] <=> trans-Dec-2-enoyl-[acp]. (3R)-3-Hydroxydecanoyl-[acyl-carrier protein] <=> trans-Dec-2-enoyl-[acp] + H2O (R04535, EC 2.3.1.-). Catalysed by fatty acid synthase, bacteria type: kasA_2.
(16) trans-Dec-2-enoyl-[acp] <=> Decanoyl-[acp]. Decanoyl-[acp] + NAD+ <=> trans-Dec-2-enoyl-[acp] + NADH + H+ (R04961, EC 2.3.1.-). Catalysed by fatty acid synthase, bacteria type: kasA_2.
(17) Decanoyl-[acp] + Malonyl-[acyl-carrier protein] <=> 3-Oxododecanoyl-[acp]. Decanoyl-[acp] + Malonyl-[acyl-carrier protein] <=> 3-Oxododecanoyl-[acp] + CO2 + Acyl-carrier protein (R04963, EC 2.3.1.179, 2.3.1.-). Catalysed by 3-oxoacyl-[acyl-carrier-protein] synthase II: MB901379_02741; fatty acid synthase, bacteria type: kasA_2.
(18) 3-Oxododecanoyl-[acp] <=> (3R)-3-Hydroxydodecanoyl-[acyl-carrier protein]. (3R)-3-Hydroxydodecanoyl-[acyl-carrier protein] + NADP+ <=> 3-Oxododecanoyl-[acp] + NADPH + H+ (R04964, EC 1.1.1.100, 2.3.1.-). Catalysed by 3-oxoacyl-[acyl-carrier protein] reductase: fabG_2, fabG_3, fabG_12, fabG_16, lvr_4, fabG_19; fatty acid synthase, bacteria type: kasA_2.
(19) (3R)-3-Hydroxydodecanoyl-[acyl-carrier protein] <=> trans-Dodec-2-enoyl-[acp]. (3R)-3-Hydroxydodecanoyl-[acyl-carrier protein] <=> trans-Dodec-2-enoyl-[acp] + H2O (R04965, EC 2.3.1.-). Catalysed by fatty acid synthase, bacteria type: kasA_2.
(20) trans-Dodec-2-enoyl-[acp] <=> Dodecanoyl-[acyl-carrier protein]. Dodecanoyl-[acyl-carrier protein] + NAD+ <=> trans-Dodec-2-enoyl-[acp] + NADH + H+ (R04724, EC 2.3.1.-). Catalysed by fatty acid synthase, bacteria type: kasA_2.
(21) Dodecanoyl-[acyl-carrier protein] + Malonyl-[acyl-carrier protein] <=> 3-Oxotetradecanoyl-[acp]. Dodecanoyl-[acyl-carrier protein] + Malonyl-[acyl-carrier protein] <=> 3-Oxotetradecanoyl-[acp] + CO2 + Acyl-carrier protein (R04726, EC 2.3.1.179, 2.3.1.-). Catalysed by 3-oxoacyl-[acyl-carrier-protein] synthase II: MB901379_02741; fatty acid synthase, bacteria type: kasA_2.
(22) 3-Oxotetradecanoyl-[acp] <=> (3R)-3-Hydroxytetradecanoyl-[acyl-carrier protein]. (3R)-3-Hydroxytetradecanoyl-[acyl-carrier protein] + NADP+ <=> 3-Oxotetradecanoyl-[acp] + NADPH + H+ (R04566, EC 1.1.1.100, 2.3.1.-). Catalysed by 3-oxoacyl-[acyl-carrier protein] reductase: fabG_2, fabG_3, fabG_12, fabG_16, lvr_4, fabG_19; fatty acid synthase, bacteria type: kasA_2.
(23) (3R)-3-Hydroxytetradecanoyl-[acyl-carrier protein] <=> trans-Tetradec-2-enoyl-[acp]. (3R)-3-Hydroxytetradecanoyl-[acyl-carrier protein] <=> trans-Tetradec-2-enoyl-[acp] + H2O (R04568, EC 2.3.1.-). Catalysed by fatty acid synthase, bacteria type: kasA_2.
(24) trans-Tetradec-2-enoyl-[acp] <=> Tetradecanoyl-[acp]. Tetradecanoyl-[acp] + NAD+ <=> trans-Tetradec-2-enoyl-[acp] + NADH + H+ (R04966, EC 2.3.1.-). Catalysed by fatty acid synthase, bacteria type: kasA_2.
(25) Tetradecanoyl-[acp] + Malonyl-[acyl-carrier protein] <=> 3-Oxohexadecanoyl-[acp]. Tetradecanoyl-[acp] + Malonyl-[acyl-carrier protein] <=> 3-Oxohexadecanoyl-[acp] + CO2 + Acyl-carrier protein (R04968, EC 2.3.1.179, 2.3.1.-). Catalysed by 3-oxoacyl-[acyl-carrier-protein] synthase II: MB901379_02741; fatty acid synthase, bacteria type: kasA_2.
(26) 3-Oxohexadecanoyl-[acp] <=> (3R)-3-Hydroxypalmitoyl-[acyl-carrier protein]. (3R)-3-Hydroxypalmitoyl-[acyl-carrier protein] + NADP+ <=> 3-Oxohexadecanoyl-[acp] + NADPH + H+ (R04543, EC 1.1.1.100, 2.3.1.-). Catalysed by 3-oxoacyl-[acyl-carrier protein] reductase: fabG_2, fabG_3, fabG_12, fabG_16, lvr_4, fabG_19; fatty acid synthase, bacteria type: kasA_2.
(27) (3R)-3-Hydroxypalmitoyl-[acyl-carrier protein] <=> trans-Hexadec-2-enoyl-[acp]. (3R)-3-Hydroxypalmitoyl-[acyl-carrier protein] <=> trans-Hexadec-2-enoyl-[acp] + H2O (R04544, EC 2.3.1.-). Catalysed by fatty acid synthase, bacteria type: kasA_2.
(28) trans-Hexadec-2-enoyl-[acp] <=> Hexadecanoyl-[acp]. Hexadecanoyl-[acp] + NAD+ <=> trans-Hexadec-2-enoyl-[acp] + NADH + H+ (R04969, EC 2.3.1.-). Catalysed by fatty acid synthase, bacteria type: kasA_2.

beta-Oxidation (module M00087, complete in this genome):
(1) Palmitoyl-CoA <=> trans-Hexadec-2-enoyl-CoA. Palmitoyl-CoA + FAD <=> trans-Hexadec-2-enoyl-CoA + FADH2 (R01279, EC 1.3.3.6, 1.3.8.7, 1.3.8.8). Catalysed by acyl-CoA oxidase: mmgC_12 (MB901379_03221); acyl-CoA dehydrogenase: acdA_1 (MB901379_00114), bbsG_1 (MB901379_00253), bbsG_2 (MB901379_00288), mmgC_2 (MB901379_00394), mmgC_5 (MB901379_01322), acdA_5 (MB901379_01330), MB901379_03121, mmgC_18 (MB901379_03969), MB901379_04149, bbsG_5 (MB901379_04742); long-chain-acyl-CoA dehydrogenase: mmgC_9 (MB901379_01809).
(2) trans-Hexadec-2-enoyl-CoA <=> (S)-3-Hydroxyhexadecanoyl-CoA. (S)-3-Hydroxyhexadecanoyl-CoA <=> trans-Hexadec-2-enoyl-CoA + H2O (R04738, EC 4.2.1.17). Catalysed by enoyl-CoA hydratase: MB901379_01479, echA8_5 (MB901379_02106), echA8_12 (MB901379_03853); 3-hydroxyacyl-CoA dehydrogenase / enoyl-CoA hydratase / 3-hydroxybutyryl-CoA epimerase: fadJ (MB901379_04081).
(3) (S)-3-Hydroxyhexadecanoyl-CoA <=> 3-Oxopalmitoyl-CoA. (S)-3-Hydroxyhexadecanoyl-CoA + NAD+ <=> 3-Oxopalmitoyl-CoA + NADH + H+ (R04737, EC 1.1.1.35). Catalysed by 3-hydroxyacyl-CoA dehydrogenase / enoyl-CoA hydratase / 3-hydroxybutyryl-CoA epimerase: fadJ.
(4) 3-Oxopalmitoyl-CoA <=> Tetradecanoyl-CoA + Acetyl-CoA. Tetradecanoyl-CoA + Acetyl-CoA <=> CoA + 3-Oxopalmitoyl-CoA (R03991, EC 2.3.1.16). Catalysed by acetyl-CoA acyltransferase: fadA_7 (MB901379_04424), fadA_8 (MB901379_04436), thlA_1 (MB901379_00107), fadA_1 (MB901379_01209), pcaF (MB901379_01738), fadA_2 (MB901379_03774), fadA_5 (MB901379_04148), fadA_6 (MB901379_04197).
(5) Tetradecanoyl-CoA <=> trans-Tetradec-2-enoyl-CoA. Tetradecanoyl-CoA + FAD <=> trans-Tetradec-2-enoyl-CoA + FADH2 (R03990, EC 1.3.3.6, 1.3.8.7, 1.3.8.8). Catalysed by acyl-CoA oxidase: mmgC_12; acyl-CoA dehydrogenase: acdA_1, bbsG_1, bbsG_2, mmgC_2, mmgC_5, acdA_5, MB901379_03121, mmgC_18, MB901379_04149, bbsG_5; long-chain-acyl-CoA dehydrogenase: mmgC_9.
(6) trans-Tetradec-2-enoyl-CoA <=> (S)-3-Hydroxytetradecanoyl-CoA. (S)-3-Hydroxytetradecanoyl-CoA <=> trans-Tetradec-2-enoyl-CoA + H2O (R04740, EC 4.2.1.17). Catalysed by enoyl-CoA hydratase: MB901379_01479, echA8_5, echA8_12; 3-hydroxyacyl-CoA dehydrogenase / enoyl-CoA hydratase / 3-hydroxybutyryl-CoA epimerase: fadJ.
(7) (S)-3-Hydroxytetradecanoyl-CoA <=> 3-Oxotetradecanoyl-CoA. (S)-3-Hydroxytetradecanoyl-CoA + NAD+ <=> 3-Oxotetradecanoyl-CoA + NADH (R04739, EC 1.1.1.35). Catalysed by 3-hydroxyacyl-CoA dehydrogenase / enoyl-CoA hydratase / 3-hydroxybutyryl-CoA epimerase: fadJ.
(8) 3-Oxotetradecanoyl-CoA <=> Lauroyl-CoA + Acetyl-CoA. Lauroyl-CoA + Acetyl-CoA <=> CoA + 3-Oxotetradecanoyl-CoA (R03858, EC 2.3.1.16). Catalysed by acetyl-CoA acyltransferase: fadA_7, fadA_8, thlA_1, fadA_1, pcaF, fadA_2, fadA_5, fadA_6.
(9) Lauroyl-CoA <=> 2-trans-Dodecenoyl-CoA. Lauroyl-CoA + FAD <=> 2-trans-Dodecenoyl-CoA + FADH2 (R03857, EC 1.3.3.6, 1.3.8.7, 1.3.8.8). Catalysed by acyl-CoA oxidase: mmgC_12; acyl-CoA dehydrogenase: acdA_1, bbsG_1, bbsG_2, mmgC_2, mmgC_5, acdA_5, MB901379_03121, mmgC_18, MB901379_04149, bbsG_5; long-chain-acyl-CoA dehydrogenase: mmgC_9.
(10) 2-trans-Dodecenoyl-CoA <=> (S)-3-Hydroxydodecanoyl-CoA. (S)-3-Hydroxydodecanoyl-CoA <=> 2-trans-Dodecenoyl-CoA + H2O (R04170, EC 4.2.1.17). Catalysed by enoyl-CoA hydratase: MB901379_01479, echA8_5, echA8_12; 3-hydroxyacyl-CoA dehydrogenase / enoyl-CoA hydratase / 3-hydroxybutyryl-CoA epimerase: fadJ.
(11) (S)-3-Hydroxydodecanoyl-CoA <=> 3-Oxododecanoyl-CoA. (S)-3-Hydroxydodecanoyl-CoA + NAD+ <=> 3-Oxododecanoyl-CoA + NADH + H+ (R04741, EC 1.1.1.35). Catalysed by 3-hydroxyacyl-CoA dehydrogenase / enoyl-CoA hydratase / 3-hydroxybutyryl-CoA epimerase: fadJ.
(12) 3-Oxododecanoyl-CoA <=> Decanoyl-CoA + Acetyl-CoA. Decanoyl-CoA + Acetyl-CoA <=> CoA + 3-Oxododecanoyl-CoA (R04742, EC 2.3.1.16). Catalysed by acetyl-CoA acyltransferase: fadA_7, fadA_8, thlA_1, fadA_1, pcaF, fadA_2, fadA_5, fadA_6.
(13) Decanoyl-CoA <=> trans-Dec-2-enoyl-CoA. Decanoyl-CoA + FAD <=> trans-Dec-2-enoyl-CoA + FADH2 (R04754, EC 1.3.3.6, 1.3.8.7, 1.3.8.8). Catalysed by acyl-CoA oxidase: mmgC_12; acyl-CoA dehydrogenase: acdA_1, bbsG_1, bbsG_2, mmgC_2, mmgC_5, acdA_5, MB901379_03121, mmgC_18, MB901379_04149, bbsG_5; long-chain-acyl-CoA dehydrogenase: mmgC_9.
(14) trans-Dec-2-enoyl-CoA <=> (S)-Hydroxydecanoyl-CoA. (S)-Hydroxydecanoyl-CoA <=> trans-Dec-2-enoyl-CoA + H2O (R04744, EC 4.2.1.17). Catalysed by enoyl-CoA hydratase: MB901379_01479, echA8_5, echA8_12; 3-hydroxyacyl-CoA dehydrogenase / enoyl-CoA hydratase / 3-hydroxybutyryl-CoA epimerase: fadJ.
(15) (S)-Hydroxydecanoyl-CoA <=> 3-Oxodecanoyl-CoA. Reaction R04743. No gene is listed for this step.
(16) 3-Oxodecanoyl-CoA <=> Octanoyl-CoA + Acetyl-CoA. Octanoyl-CoA + Acetyl-CoA <=> CoA + 3-Oxodecanoyl-CoA (R03778, EC 2.3.1.16). Catalysed by acetyl-CoA acyltransferase: fadA_7, fadA_8, thlA_1, fadA_1, pcaF, fadA_2, fadA_5, fadA_6.
(17) Octanoyl-CoA <=> trans-Oct-2-enoyl-CoA. Octanoyl-CoA + FAD <=> trans-Oct-2-enoyl-CoA + FADH2 (R03777, EC 1.3.3.6, 1.3.8.7, 1.3.8.8). Catalysed by acyl-CoA oxidase: mmgC_12; acyl-CoA dehydrogenase: acdA_1, bbsG_1, bbsG_2, mmgC_2, mmgC_5, acdA_5, MB901379_03121, mmgC_18, MB901379_04149, bbsG_5; long-chain-acyl-CoA dehydrogenase: mmgC_9.
(18) trans-Oct-2-enoyl-CoA <=> (S)-3-Hydroxyoctanoyl-CoA. (S)-3-Hydroxyoctanoyl-CoA <=> trans-Oct-2-enoyl-CoA + H2O (R04746, EC 4.2.1.17). Catalysed by enoyl-CoA hydratase: MB901379_01479, echA8_5, echA8_12; 3-hydroxyacyl-CoA dehydrogenase / enoyl-CoA hydratase / 3-hydroxybutyryl-CoA epimerase: fadJ.
(19) (S)-3-Hydroxyoctanoyl-CoA <=> 3-Oxooctanoyl-CoA. (S)-3-Hydroxyoctanoyl-CoA + NAD+ <=> 3-Oxooctanoyl-CoA + NADH + H+ (R04745, EC 1.1.1.35). Catalysed by 3-hydroxyacyl-CoA dehydrogenase / enoyl-CoA hydratase / 3-hydroxybutyryl-CoA epimerase: fadJ.
(20) 3-Oxooctanoyl-CoA <=> Hexanoyl-CoA + Acetyl-CoA. Hexanoyl-CoA + Acetyl-CoA <=> CoA + 3-Oxooctanoyl-CoA (R04747, EC 2.3.1.16). Catalysed by acetyl-CoA acyltransferase: fadA_7, fadA_8, thlA_1, fadA_1, pcaF, fadA_2, fadA_5, fadA_6.
(21) Hexanoyl-CoA <=> trans-Hex-2-enoyl-CoA. Hexanoyl-CoA + FAD <=> trans-Hex-2-enoyl-CoA + FADH2 (R04751, EC 1.3.3.6, 1.3.8.7, 1.3.8.8). Catalysed by acyl-CoA oxidase: mmgC_12; acyl-CoA dehydrogenase: acdA_1, bbsG_1, bbsG_2, mmgC_2, mmgC_5, acdA_5, MB901379_03121, mmgC_18, MB901379_04149, bbsG_5; long-chain-acyl-CoA dehydrogenase: mmgC_9.
(22) trans-Hex-2-enoyl-CoA <=> (S)-Hydroxyhexanoyl-CoA. (S)-Hydroxyhexanoyl-CoA <=> trans-Hex-2-enoyl-CoA + H2O (R04749, EC 4.2.1.17). Catalysed by enoyl-CoA hydratase: MB901379_01479, echA8_5, echA8_12; 3-hydroxyacyl-CoA dehydrogenase / enoyl-CoA hydratase / 3-hydroxybutyryl-CoA epimerase: fadJ.
(23) (S)-Hydroxyhexanoyl-CoA <=> 3-Oxohexanoyl-CoA. (S)-Hydroxyhexanoyl-CoA + NAD+ <=> 3-Oxohexanoyl-CoA + NADH + H+ (R04748, EC 1.1.1.35). Catalysed by 3-hydroxyacyl-CoA dehydrogenase / enoyl-CoA hydratase / 3-hydroxybutyryl-CoA epimerase: fadJ.
(24) 3-Oxohexanoyl-CoA <=> Butanoyl-CoA + Acetyl-CoA. Acetyl-CoA + Butanoyl-CoA <=> CoA + 3-Oxohexanoyl-CoA (R01177, EC 2.3.1.16, 2.3.1.9). Catalysed by acetyl-CoA C-acetyltransferase: fadI (MB901379_00413), MB901379_02539, thlA_2 (MB901379_03513), MB901379_03539, fadA_3 (MB901379_03850), MB901379_03983, MB901379_04021, fadA_4 (MB901379_04082), MB901379_04402, fadA_7, fadA_8; acetyl-CoA acyltransferase: fadA_7, fadA_8, thlA_1, fadA_1, pcaF, fadA_2, fadA_5, fadA_6.
(25) Butanoyl-CoA <=> Crotonoyl-CoA. Butanoyl-CoA + FAD <=> FADH2 + Crotonoyl-CoA (R01175, EC 1.3.3.6, 1.3.8.7). Catalysed by acyl-CoA oxidase: mmgC_12; acyl-CoA dehydrogenase: acdA_1, bbsG_1, bbsG_2, mmgC_2, mmgC_5, acdA_5, MB901379_03121, mmgC_18, MB901379_04149, bbsG_5.
(26) Crotonoyl-CoA <=> (S)-3-Hydroxybutanoyl-CoA. (S)-3-Hydroxybutanoyl-CoA <=> Crotonoyl-CoA + H2O (R03026, EC 4.2.1.150, 4.2.1.17). Catalysed by enoyl-CoA hydratase: MB901379_01479, echA8_5, echA8_12; short-chain-enoyl-CoA hydratase: echA8_14 (MB901379_04338); 3-hydroxyacyl-CoA dehydrogenase / enoyl-CoA hydratase / 3-hydroxybutyryl-CoA epimerase: fadJ.
(27) (S)-3-Hydroxybutanoyl-CoA <=> Acetoacetyl-CoA. (S)-3-Hydroxybutanoyl-CoA + NAD+ <=> Acetoacetyl-CoA + NADH + H+ (R01975, EC 1.1.1.35). Catalysed by 3-hydroxyacyl-CoA dehydrogenase / enoyl-CoA hydratase / 3-hydroxybutyryl-CoA epimerase: fadJ.
(28) Acetoacetyl-CoA <=> Acetyl-CoA. 2 Acetyl-CoA <=> CoA + Acetoacetyl-CoA (R00238, EC 2.3.1.16, 2.3.1.9). Catalysed by acetyl-CoA C-acetyltransferase: fadI, MB901379_02539, thlA_2, MB901379_03539, fadA_3, MB901379_03983, MB901379_04021, fadA_4, MB901379_04402, fadA_7, fadA_8; acetyl-CoA acyltransferase: fadA_7, fadA_8, thlA_1, fadA_1, pcaF, fadA_2, fadA_5, fadA_6.

Meromycolic acid biosynthesis, initiation and elongation FAS II (KasA and KasB) (module M00886, complete in this genome):
(1) Acetyl-CoA <=> Malonyl-CoA. ATP + Acetyl-CoA + HCO3- <=> ADP + Orthophosphate + Malonyl-CoA (R00742, EC 6.4.1.2). Catalysed by acetyl-CoA carboxylase biotin carboxyl carrier protein: MB901379_01219; acetyl-CoA/propionyl-CoA/long-chain acyl-CoA carboxylase, biotin carboxylase, biotin carboxyl carrier protein: accC (MB901379_01146); acetyl-CoA/propionyl-CoA carboxylase carboxyl transferase subunit: accD5_2 (MB901379_03012).
(2) Malonyl-CoA + Acyl-carrier protein <=> Malonyl-[acyl-carrier protein]. Malonyl-CoA + Acyl-carrier protein <=> CoA + Malonyl-[acyl-carrier protein] (R01626, EC 2.3.1.39, 2.3.1.-). Catalysed by [acyl-carrier-protein] S-malonyltransferase: MB901379_00843, fabD (MB901379_03008); fatty acid synthase, bacteria type: kasA_2.
(3) Long-chain acyl-CoA + Malonyl-[acyl-carrier protein] => Long-chain 3-oxoacyl-[acyl-carrier protein]. Long-chain acyl-CoA + Malonyl-[acyl-carrier protein] <=> Long-chain 3-oxoacyl-[acyl-carrier protein] + CoA + CO2 (R13257, EC 2.3.1.301). Catalysed by mycobacterial beta-ketoacyl-[acyl-carrier protein] synthase III: fabH (MB901379_00748).
(4) From the product of step 2: Long-chain acyl-[acyl-carrier protein] + Malonyl-[acyl-carrier protein] => Long-chain 3-oxoacyl-[acyl-carrier protein]. Long-chain acyl-[acyl-carrier protein] + Malonyl-[acyl-carrier protein] <=> Long-chain 3-oxoacyl-[acyl-carrier protein] + CO2 + Acyl-carrier protein (R13258, EC 2.3.1.293). Catalysed by meromycolic acid 3-oxoacyl-[acyl-carrier protein] synthase I: kasA_1 (MB901379_03010).
(5) Long-chain 3-oxoacyl-[acyl-carrier protein] => Long-chain (3R)-3-hydroxyacyl-[acyl-carrier protein]. Long-chain (3R)-3-hydroxyacyl-[acyl-carrier protein] + NADP+ <=> Long-chain 3-oxoacyl-[acyl-carrier protein] + NADPH + H+ (R13259, EC 1.1.1.-). Catalysed by meromycolic acid 3-oxoacyl-[acyl-carrier protein] reductase: fabG1_1 (MB901379_02117).
(6) Long-chain (3R)-3-hydroxyacyl-[acyl-carrier protein] => Long-chain trans-2-enoyl-[acyl-carrier protein]. Long-chain (3R)-3-hydroxyacyl-[acyl-carrier protein] <=> Long-chain trans-2-enoyl-[acyl-carrier protein] + H2O (R13260, EC 4.2.1.-). Catalysed by meromycolic acid (3R)-3-hydroxyacyl-[acyl-carrier protein] dehydratase HadA: MB901379_00827; meromycolic acid (3R)-3-hydroxyacyl-[acyl-carrier protein] dehydratase HadB: MB901379_00828.
(7) Long-chain trans-2-enoyl-[acyl-carrier protein] => Long-chain acyl-[acyl-carrier protein]. Long-chain acyl-[acyl-carrier protein] + NAD+ <=> Long-chain trans-2-enoyl-[acyl-carrier protein] + NADH + H+ (R13261, EC 1.3.1.118). Catalysed by meromycolic acid enoyl-[acyl-carrier protein] reductase: inhA_2 (MB901379_02118).
(8) From the product of step 2: Very-long-chain acyl-[acyl-carrier protein] + Malonyl-[acyl-carrier protein] => Very-long-chain 3-oxoacyl-[acyl-carrier protein]. Very-long-chain acyl-[acyl-carrier protein] + Malonyl-[acyl-carrier protein] <=> Very-long-chain 3-oxoacyl-[acyl-carrier protein] + CO2 + Acyl-carrier protein (R13262, EC 2.3.1.293). Catalysed by meromycolic acid 3-oxoacyl-[acyl-carrier protein] synthase I: kasA_1.
(9) Very-long-chain 3-oxoacyl-[acyl-carrier protein] => Very-long-chain (3R)-3-hydroxyacyl-[acyl-carrier protein]. Very-long-chain (3R)-3-hydroxyacyl-[acyl-carrier protein] + NADP+ <=> Very-long-chain 3-oxoacyl-[acyl-carrier protein] + NADPH + H+ (R13263, EC 1.1.1.-). Catalysed by meromycolic acid 3-oxoacyl-[acyl-carrier protein] reductase: fabG1_1.
(10) Very-long-chain (3R)-3-hydroxyacyl-[acyl-carrier protein] => Very-long-chain trans-2-enoyl-[acyl-carrier protein]. Very-long-chain (3R)-3-hydroxyacyl-[acyl-carrier protein] <=> Very-long-chain trans-2-enoyl-[acyl-carrier protein] + H2O (R13264, EC 4.2.1.-). Catalysed by meromycolic acid (3R)-3-hydroxyacyl-[acyl-carrier protein] dehydratase HadA: MB901379_00827; meromycolic acid (3R)-3-hydroxyacyl-[acyl-carrier protein] dehydratase HadB: MB901379_00828.
(11) Very-long-chain trans-2-enoyl-[acyl-carrier protein] => Very-long-chain acyl-[acyl-carrier protein]. Very-long-chain acyl-[acyl-carrier protein] + NAD+ <=> Very-long-chain trans-2-enoyl-[acyl-carrier protein] + NADH + H+ (R13265, EC 1.3.1.118). Catalysed by meromycolic acid enoyl-[acyl-carrier protein] reductase: inhA_2.
(12) From the product of step 2: Ultra-long-chain mono-unsaturated acyl-[acyl-carrier protein] + Malonyl-[acyl-carrier protein] <=> Ultra-long-chain mono-unsaturated 3-oxo-fatty acyl-[acyl-carrier protein]. Ultra-long-chain mono-unsaturated acyl-[acyl-carrier protein] + Malonyl-[acyl-carrier protein] <=> Ultra-long-chain mono-unsaturated 3-oxo-fatty acyl-[acyl-carrier protein] + CO2 + Acyl-carrier protein (R13266, EC 2.3.1.293). Catalysed by meromycolic acid 3-oxoacyl-[acyl-carrier protein] synthase I: kasA_1.
(13) Ultra-long-chain mono-unsaturated 3-oxo-fatty acyl-[acyl-carrier protein] <=> Ultra-long-chain mono-unsaturated (3R)-3-hydroxyacyl-[acyl-carrier protein]. Ultra-long-chain mono-unsaturated (3R)-3-hydroxyacyl-[acyl-carrier protein] + NADP+ <=> Ultra-long-chain mono-unsaturated 3-oxo-fatty acyl-[acyl-carrier protein] + NADPH + H+ (R13267, EC 1.1.1.-). Catalysed by meromycolic acid 3-oxoacyl-[acyl-carrier protein] reductase: fabG1_1.
(14) Ultra-long-chain mono-unsaturated (3R)-3-hydroxyacyl-[acyl-carrier protein] <=> Ultra-long-chain mono-unsaturated trans-2-enoyl-[acyl-carrier protein]. Ultra-long-chain mono-unsaturated (3R)-3-hydroxyacyl-[acyl-carrier protein] <=> Ultra-long-chain mono-unsaturated trans-2-enoyl-[acyl-carrier protein] + H2O (R13268, EC 4.2.1.-). Catalysed by meromycolic acid (3R)-3-hydroxyacyl-[acyl-carrier protein] dehydratase HadA: MB901379_00827; meromycolic acid (3R)-3-hydroxyacyl-[acyl-carrier protein] dehydratase HadB: MB901379_00828.
(15) Ultra-long-chain mono-unsaturated trans-2-enoyl-[acyl-carrier protein] <=> Ultra-long-chain mono-unsaturated acyl-[acyl-carrier protein]. Ultra-long-chain mono-unsaturated acyl-[acyl-carrier protein] + NAD+ <=> Ultra-long-chain mono-unsaturated trans-2-enoyl-[acyl-carrier protein] + NADH + H+ (R13269, EC 1.3.1.118). Catalysed by meromycolic acid enoyl-[acyl-carrier protein] reductase: inhA_2.
(16) From the product of step 2: Ultra-long-chain di-unsaturated acyl-[acyl-carrier protein] + Malonyl-[acyl-carrier protein] <=> Ultra-long-chain di-unsaturated 3-oxo-fatty acyl-[acyl-carrier protein]. Ultra-long-chain di-unsaturated acyl-[acyl-carrier protein] + Malonyl-[acyl-carrier protein] <=> Ultra-long-chain di-unsaturated 3-oxo-fatty acyl-[acyl-carrier protein] + CO2 + Acyl-carrier protein (R13270, EC 2.3.1.294). Catalysed by meromycolic acid 3-oxoacyl-[acyl-carrier protein] synthase II: kasB (MB901379_03011).
(17) Ultra-long-chain di-unsaturated 3-oxo-fatty acyl-[acyl-carrier protein] <=> Ultra-long-chain di-unsaturated (3R)-3-hydroxyacyl-[acyl-carrier protein]. Ultra-long-chain di-unsaturated (3R)-3-hydroxyacyl-[acyl-carrier protein] + NADP+ <=> Ultra-long-chain di-unsaturated 3-oxo-fatty acyl-[acyl-carrier protein] + NADPH + H+ (R13271, EC 1.1.1.-). Catalysed by meromycolic acid 3-oxoacyl-[acyl-carrier protein] reductase: fabG1_1.
(18) Ultra-long-chain di-unsaturated (3R)-3-hydroxyacyl-[acyl-carrier protein] <=> Ultra-long-chain di-unsaturated trans-2-enoyl-[acyl-carrier protein]. Ultra-long-chain di-unsaturated (3R)-3-hydroxyacyl-[acyl-carrier protein] <=> Ultra-long-chain di-unsaturated trans-2-enoyl-[acyl-carrier protein] + H2O (R13272, EC 4.2.1.-). Catalysed by meromycolic acid (3R)-3-hydroxyacyl-[acyl-carrier protein] dehydratase HadB: MB901379_00828; meromycolic acid (3R)-3-hydroxyacyl-[acyl-carrier protein] dehydratase HadC: MB901379_00829; meromycolic acid (3R)-3-hydroxyacyl-[acyl-carrier protein] dehydratase HadD: MB901379_00713.
(19) Ultra-long-chain di-unsaturated trans-2-enoyl-[acyl-carrier protein] <=> Ultra-long-chain di-unsaturated acyl-[acyl-carrier protein]. Ultra-long-chain di-unsaturated acyl-[acyl-carrier protein] + NAD+ <=> Ultra-long-chain di-unsaturated trans-2-enoyl-[acyl-carrier protein] + NADH + H+ (R13273, EC 1.3.1.118). Catalysed by meromycolic acid enoyl-[acyl-carrier protein] reductase: inhA_2.

Citrate cycle (TCA cycle, Krebs cycle) (module M00009, complete in this genome):
(1) Acetyl-CoA + Oxaloacetate <=> Citrate. Citrate + CoA <=> Acetyl-CoA + H2O + Oxaloacetate (R00351, EC 2.3.3.1, 2.3.3.5). Catalysed by citrate synthase: prpC2 (MB901379_01275), gltA2 (MB901379_04045), citA (MB901379_04050).
(2) Citrate <=> Isocitrate. Citrate <=> cis-Aconitate + H2O (R01325, EC 4.2.1.3). Catalysed by aconitate hydratase: acnA (MB901379_02110). Then: Isocitrate <=> cis-Aconitate + H2O (R01900, EC 4.2.1.3). Catalysed by aconitate hydratase: acnA. Alternatively: Citrate <=> Isocitrate (R01324, EC 4.2.1.3). Catalysed by aconitate hydratase: acnA.
(3) Isocitrate <=> 2-Oxoglutarate. Isocitrate + NADP+ <=> Oxalosuccinate + NADPH + H+ (R01899, EC 1.1.1.42). Catalysed by isocitrate dehydrogenase: icd_1 (MB901379_00121), icd_2 (MB901379_01047). Then: Oxalosuccinate <=> 2-Oxoglutarate + CO2 (R00268, EC 1.1.1.42). Catalysed by isocitrate dehydrogenase: icd_1, icd_2. Alternatively: Isocitrate + NADP+ <=> 2-Oxoglutarate + CO2 + NADPH + H+ (R00267, EC 1.1.1.42). Catalysed by isocitrate dehydrogenase: icd_1, icd_2.
(4) 2-Oxoglutarate + Enzyme N6-(lipoyl)lysine => [Dihydrolipoyllysine-residue succinyltransferase] S-succinyldihydrolipoyllysine. 2-Oxoglutarate + Thiamin diphosphate <=> 3-Carboxy-1-hydroxypropyl-ThPP + CO2 (R00621, EC 1.2.4.2). Catalysed by multifunctional 2-oxoglutarate metabolism enzyme: kgd (MB901379_03656). Then: 3-Carboxy-1-hydroxypropyl-ThPP + Enzyme N6-(lipoyl)lysine <=> [Dihydrolipoyllysine-residue succinyltransferase] S-succinyldihydrolipoyllysine + Thiamin diphosphate (R03316, EC 1.2.4.2). Catalysed by multifunctional 2-oxoglutarate metabolism enzyme: kgd. Alternatively: 2-Oxoglutarate + Enzyme N6-(lipoyl)lysine <=> [Dihydrolipoyllysine-residue succinyltransferase] S-succinyldihydrolipoyllysine + CO2 (R01700, EC 1.2.4.2). Catalysed by multifunctional 2-oxoglutarate metabolism enzyme: kgd.
(5) [Dihydrolipoyllysine-residue succinyltransferase] S-succinyldihydrolipoyllysine => Succinyl-CoA + Enzyme N6-(dihydrolipoyl)lysine. Succinyl-CoA + Enzyme N6-(dihydrolipoyl)lysine <=> CoA + [Dihydrolipoyllysine-residue succinyltransferase] S-succinyldihydrolipoyllysine (R02570, EC 2.3.1.61). Catalysed by multifunctional 2-oxoglutarate metabolism enzyme: kgd.
(6) Enzyme N6-(dihydrolipoyl)lysine <=> Enzyme N6-(lipoyl)lysine. Enzyme N6-(dihydrolipoyl)lysine + NAD+ <=> Enzyme N6-(lipoyl)lysine + NADH + H+ (R07618, EC 1.8.1.4). Catalysed by dihydrolipoyl dehydrogenase: lpdC (MB901379_00671).
  Alternative to steps 4-5: 2-Oxoglutarate <=> Succinyl-CoA. 2 Reduced ferredoxin + Succinyl-CoA + CO2 + 2 H+ <=> 2 Oxidized ferredoxin + 2-Oxoglutarate + CoA (R01197, EC 1.2.7.11, 1.2.7.3). Catalysed by 2-oxoglutarate/2-oxoacid ferredoxin oxidoreductase subunit alpha: korA (MB901379_03362); 2-oxoglutarate/2-oxoacid ferredoxin oxidoreductase subunit beta: korB (MB901379_03361).
(7) Succinyl-CoA <=> Succinate. ATP + Succinate + CoA <=> ADP + Orthophosphate + Succinyl-CoA (R00405, EC 6.2.1.5). Catalysed by succinyl-CoA synthetase alpha subunit: sucD (MB901379_03984); succinyl-CoA synthetase beta subunit: sucC (MB901379_03985).
(8) Succinate <=> Fumarate. Quinone + Succinate <=> Hydroquinone + Fumarate (R02164, EC 1.3.5.1). Catalysed by succinate dehydrogenase flavoprotein subunit: sdhA_1 (MB901379_00421), sdhA_2 (MB901379_01087); succinate dehydrogenase iron-sulfur subunit: frdB (MB901379_00420), sdhB (MB901379_01086); succinate dehydrogenase cytochrome b subunit: MB901379_01089; succinate dehydrogenase membrane anchor subunit: MB901379_01088.
